One subsystem of Model Exported from COBRA Toolbox (emilpaulitz/PCM), a genome-scale metabolic model of an organism or community that the file does not name: 4 reactions and 8 genes.

1. protoporphyrinogen-IX:oxygen oxidoreductase, EC 1.3.3.4
   3 O2, oxygen + Protoporphyrinogen_IX → 3 Hydrogen peroxide + Protoporphyrin  (chloroplast)
   Genes: LOC120067889

2. protoheme ferro-lyase (protoporphyrin-forming), EC 4.98.1.1
   Protoporphyrin + Fe2+ ⇌ 2 H+, proton + Heme  (chloroplast)
   Genes: lcl_NC_052358.1_prot_XP_038901290.1_924 or lcl_NC_052358.1_prot_XP_038901291.1_925

3. uroporphyrinogen III decarboxylase d0, EC 4.1.1.37
   4 H+, proton + Uroporphyrinogen_III → 4 CO2, carbon dioxide + Coproporphyrinogen_III  (chloroplast)
   Genes: LOC120067527 or LOC120081873 or lcl_NC_052355.1_prot_XP_038892977.1_475

4. coproporphyrinogen III oxidase d0, EC 1.3.3.3
   O2, oxygen + 2 H+, proton + Coproporphyrinogen_III → 2 H2O, water + 2 CO2, carbon dioxide + Protoporphyrinogen_IX  (chloroplast)
   Genes: LOC120091635 or lcl_NC_052349.1_prot_XP_038905668.1_3025

Subsystem: MetaCyc:heme b biosynthesis I (aerobic)